One subsystem of Model Exported from COBRA Toolbox (emilpaulitz/PCM), a genome-scale metabolic model of Arabidopsis thaliana: 12 reactions and 43 genes.

- O2, oxygen + Aspartate -> Hydrogen peroxide + iminoaspartate in the chloroplast. L-aspartate:oxygen oxidoreductase (EC 1.4.3.16), encoded by LOC117865665.
- NAD+ + NADPH <-> NADH + NADP+ in the chloroplast. NADPH:NAD+ oxidoreductase (EC 1.6.1.1, 1.6.1.2, 1.6.1.3), no gene assigned.
- H2O, water + NAD+ -> Adenosine 5-monophosphate + 2 H+, proton + Nicotinamide D-ribonucleotide in the chloroplast. NAD+ phosphohydrolase (EC 3.6.1.22, 3.6.1.9), encoded by NUDX19 [At5g20070]. Imported from aragem model, gpr from Uniprot
- H2O, water + H+, proton + Nicotinamide -> Ammonia + Nicotinate in the chloroplast. nicotinamide amidohydrolase (EC 3.5.1.19), encoded by GRMZM2G022192_T01.CDS or GRMZM5G819320_T01.CDS or GRMZM2G022192_T03.CDS or GRMZM5G819320_T02.CDS or GRMZM2G022192_T02.CDS or GRMZM2G443495_T02.CDS or GRMZM2G053466_T07.CDS or GRMZM2G169087_T01.CDS or GRMZM2G117614_T01.CDS or GRMZM2G053466_T08.CDS or GRMZM2G117614_T04.CDS or GRMZM2G111309_T01.CDS or GRMZM2G053466_T04.CDS or GRMZM2G443495_T04.CDS or GRMZM2G443495_T05.CDS or GRMZM2G159542_T02.CDS or GRMZM2G117614_T03.CDS or GRMZM2G443495_T01.CDS or GRMZM2G053466_T03.CDS or GRMZM2G159542_T01.CDS or GRMZM2G053466_T01.CDS or GRMZM2G053466_T02.CDS or GRMZM2G103825_T01.CDS or GRMZM2G023023_T01.CDS or GRMZM2G053466_T06.CDS or GRMZM2G443495_T03.CDS or GRMZM2G117614_T02.CDS or GRMZM2G053466_T05.CDS. Evidence and GPR from Uniprot or BRENDA
- H2O, water + Adenosine 5-triphosphate + 5-Phosphoribosyl 1-pyrophosphate + Nicotinate -> Adenosine 5-diphosphate + Orthophosphate + Diphosphate, Pyrophosphate + H+, proton + Nicotinic acid ribonucleotide in the chloroplast. 5-phospho-alpha-D-ribose 1-diphosphate:nicotinate ligase (ADP, diphosphate-forming) (EC 6.3.4.21), encoded by Potri.007G045400 or Potri.005G139800. Evidence and GPR from Uniprot or BRENDA
- Adenosine 5-triphosphate + H+, proton + Nicotinamide D-ribonucleotide -> NAD+ + Diphosphate, Pyrophosphate in the chloroplast. ATP:nicotinamide-nucleotide adenylyltransferase (EC 2.7.7.1, 2.7.7.18), encoded by unknown gene. Evidence and GPR from Uniprot or BRENDA
- Adenosine 5-triphosphate + H+, proton + Nicotinic acid ribonucleotide -> Diphosphate, Pyrophosphate + Deamino-NAD+ in the chloroplast. ATP:nicotinamide-nucleotide adenylyltransferase (EC 2.7.7.1, 2.7.7.18), encoded by Potri.005G032300 or Potri.013G021900 or Potri.T047200. Evidence and GPR from Uniprot or BRENDA
- H2O, water + Deamino-NAD+ -> Adenosine 5-monophosphate + 2 H+, proton + Nicotinic acid ribonucleotide in the chloroplast. deamino-NAD+ nucleotidohydrolase (EC 3.6.1.22, 3.6.1.9), encoded by NUDX19 [At5g20070]. Imported from aragem model, gpr from Uniprot
- Adenosine 5-triphosphate + Ammonia + Deamino-NAD+ -> NAD+ + Diphosphate, Pyrophosphate + Adenosine 5-monophosphate + H+, proton in the chloroplast. deamido-NAD+:ammonia ligase (AMP-forming) (EC 6.3.1.5, 6.3.5.1), encoded by unknown gene. Evidence and GPR from Uniprot or BRENDA
- H2O, water + Adenosine 5-triphosphate + Glutamine + Deamino-NAD+ -> NAD+ + Diphosphate, Pyrophosphate + Adenosine 5-monophosphate + Glutamate + H+, proton in the chloroplast. deamido-NAD+:L-glutamine amido-ligase (AMP-forming) (EC 6.3.5.1), encoded by Potri.003G143700 or Potri.001G087400. Evidence and GPR from Uniprot or BRENDA
- H2O, water + NADP+ -> NAD+ + Orthophosphate in the chloroplast. NADP+ 2'-phosphohydrolase (EC 3.1.3.108), encoded by GRMZM5G839422_T01.CDS or GRMZM2G110063_T01.CDS or GRMZM2G110063_T02.CDS. Evidence and GPR from Uniprot or BRENDA
- H2O, water + NAD+ + Succinate semialdehyde -> NADH + H+, proton + Succinate in the chloroplast. succinate-semialdehyde:NAD+ oxidoreductase (EC 1.2.1.16, 1.2.1.24), encoded by Potri.016G102000 or Potri.010G174000 or Potri.008G081900. Evidence and GPR from Uniprot or BRENDA

Genes: LOC117865665, NUDX19, GRMZM5G839422_T01.CDS, GRMZM2G110063_T01.CDS, GRMZM2G110063_T02.CDS, GRMZM2G022192_T01.CDS, GRMZM5G819320_T01.CDS, GRMZM2G022192_T03.CDS, GRMZM5G819320_T02.CDS, GRMZM2G022192_T02.CDS, GRMZM2G443495_T02.CDS, GRMZM2G053466_T07.CDS, GRMZM2G169087_T01.CDS, GRMZM2G117614_T01.CDS, GRMZM2G053466_T08.CDS, GRMZM2G117614_T04.CDS, GRMZM2G111309_T01.CDS, GRMZM2G053466_T04.CDS, GRMZM2G443495_T04.CDS, GRMZM2G443495_T05.CDS, GRMZM2G159542_T02.CDS, GRMZM2G117614_T03.CDS, GRMZM2G443495_T01.CDS, GRMZM2G053466_T03.CDS, GRMZM2G159542_T01.CDS, GRMZM2G053466_T01.CDS, GRMZM2G053466_T02.CDS, GRMZM2G103825_T01.CDS, GRMZM2G023023_T01.CDS, GRMZM2G053466_T06.CDS, GRMZM2G443495_T03.CDS, GRMZM2G117614_T02.CDS, GRMZM2G053466_T05.CDS, Potri.016G102000, Potri.010G174000, Potri.008G081900, Potri.003G143700, Potri.001G087400, Potri.007G045400, Potri.005G139800, Potri.005G032300, Potri.013G021900, Potri.T047200

Subsystem: Nicotinate and nicotinamide metabolism